One subsystem of Path2Models BMID000000140583, a genome-scale metabolic model of Burkholderia mallei (strain SAVP1): 4 reactions and 9 genes.
The model assigns no subsystems; reactions are grouped by the KEGG pathway of their KEGG reaction, so a group may be only a fragment of its pathway. Arrows are two-way because the pipeline did not curate directions.

reaction | equation | compartment | EC | gene rule | PMID
(3S)-3-hydroxyacyl-CoA hydro-lyase | H2O + 2,3-didehydroadipoyl-CoA ⇌ 3-hydroxyadipyl-CoA | intracellular | 4.2.1.17 | BMASAVP1_0632 or BMASAVP1_A0244 or BMASAVP1_A3485 | -
(S)-3-hydroxyacyl-CoA:NAD+ oxidoreductase | H(+) + NADH(2-) + 3-oxoadipyl-CoA(5-) ⇌ 3-hydroxyadipyl-CoA + NAD(+) | intracellular | 1.1.1.157, 1.1.1.35 | BMASAVP1_0689 or BMASAVP1_A3485 or MetaCyc_GHFL_211_MONOMER or MetaCyc_GHFL_1252_MONOMER or MetaCyc_GHFL_2746_MONOMER | -
6-oxohexanoate:NADP oxidoreductase | H2O + NADP(+) + 6-oxohexanoate ⇌ 2 H(+) + adipate(2-) + NADPH | intracellular | 1.2.1.4, 1.2.1.63 | BMASAVP1_1189 | -
epsilon-Caprolactone lactonohydrolase | H2O + hexano-6-lactone ⇌ H(+) + 6-hydroxyhexanoate | intracellular | 3.1.1.-, 3.1.1.17 | BMASAVP1_1190 | -

Genes: BMASAVP1_0632, BMASAVP1_A0244, BMASAVP1_A3485, BMASAVP1_0689, MetaCyc_GHFL_211_MONOMER, MetaCyc_GHFL_1252_MONOMER, MetaCyc_GHFL_2746_MONOMER, BMASAVP1_1189, BMASAVP1_1190

Subsystem: Caprolactam degradation